Ubiquinone and other terpenoid-quinone biosynthesis in Levilactobacillus brevis
Subsystem of Lactobacillus brevis strain TMW 1.2108 (Tjmoutinho/Lactobacillus), a genome-scale metabolic model of Levilactobacillus brevis. It holds 9 reactions and 4 genes.
The model file names no subsystems; reactions are grouped by the subsystem or pathway that their identifiers have in BiGG, VMH, KEGG or MetaCyc, so a group may be only a fragment of its pathway.

- 2-Oxoglutarate + L-Tyrosine <=> L-Glutamate + p-hydroxyphenylpyruvate in the cytosol. L-Tyrosine:2-oxoglutarate aminotransferase (EC 2.6.1.1, 2.6.1.5, 2.6.1.57), encoded by 1580__SBML_DOTwSBML_DOT__peg_._1290 or 1580__SBML_DOTwSBML_DOT__peg_._1291.
- ATP + CoA + Succinylbenzoate => PPi + AMP + H+ + Succinylbenzoyl-CoA in the cytosol. O-Succinylbenzoate:CoA ligase (AMP-forming) (EC 6.2.1.26), encoded by 1580__SBML_DOTwSBML_DOT__peg_._106.
- H+ + Succinylbenzoyl-CoA => H2O + 1,4-Dihydroxy-2-naphthoyl-CoA in the cytosol. 4-(2-carboxyphenyl)-4-oxobutanoyl-CoA dehydratase (cyclizing) (EC 4.1.3.36), encoded by 1580__SBML_DOTwSBML_DOT__peg_._105.
- 4-Hydroxybenzoate + Farnesylfarnesylgeraniol => PPi + H+ + 3-Octaprenyl-4-hydroxybenzoate in the cytosol. all-trans-octaprenyl-diphosphate:4-hydroxybenzoate 3-octaprenyltransferase (EC 2.5.1.-, 2.5.1.39), no gene assigned.
- H+ + 3-Octaprenyl-4-hydroxybenzoate => CO2 + 2-Octaprenylphenol in the cytosol. 3-octaprenyl-4-hydroxybenzoate carboxy-lyase (EC 4.1.1.-), no gene assigned.
- S-Adenosyl-L-methionine + 2-Octaprenyl-6-methoxy-1,4-benzoquinone => S-Adenosyl-homocysteine + H+ + 2-Octaprenyl-3-methyl-6-methoxy-1,4-benzoquinone in the cytosol. rxn03397_c (EC 2.1.1.201), no gene assigned.
- NADPH + O2 + H+ + 2-Octaprenyl-3-methyl-6-methoxy-1,4-benzoquinone => H2O + NADP + 2-Octaprenyl-3-methyl-5-hydroxy-6-methoxy-1,4-benzoquinone in the cytosol. 2-Octaprenyl-3-methyl-6-methoxy-1,4-benzoquinone ,NADPH2:oxygen oxidoreductase (EC 1.14.13.-), no gene assigned.
- S-Adenosyl-L-methionine + 2-Octaprenyl-3-methyl-5-hydroxy-6-methoxy-1,4-benzoquinone => S-Adenosyl-homocysteine + H+ + Ubiquinone-8 in the cytosol. 3-demethylubiquinone-9 3-o-methyltransferase (EC 2.1.1.64), no gene assigned.
- S-Adenosyl-L-methionine + 2-Octaprenyl-6-hydroxyphenol => S-Adenosyl-homocysteine + H+ + 2-Octaprenyl-6-methoxyphenol in the cytosol. S-adenosyl-L-methionine:3-(all-trans-octaprenyl)benzene-1,2-diol 2-O-methyltransferase (EC 2.1.1.222), no gene assigned.

Genes: 1580__SBML_DOTwSBML_DOT__peg_._1290, 1580__SBML_DOTwSBML_DOT__peg_._1291, 1580__SBML_DOTwSBML_DOT__peg_._105, 1580__SBML_DOTwSBML_DOT__peg_._106